Riboflavin, FMN and FAD metabolism in Shigella dysenteriae M131649
Subsystem of Shigella dysenteriae M131649 SEED model (ModelSEED/ProjectNotebooks), a genome-scale metabolic model of Shigella dysenteriae M131649. It holds 8 reactions and 6 genes.

1. GTP 7,8-8,9-dihydrolase (pyrophosphate-forming) (rxn00300), EC 3.5.4.25
   3 H2O + GTP -> PPi + Formate + H+ + 2,5-Diamino-6-(5'-phosphoribosylamino)-4-pyrimidineone  (cytosol)
   Genes: peg.2326

2. 2,5-Diamino-6-hydroxy-4-(5-phosphoribosylamino)-pyrimidine (rxn02475), EC 3.5.4.26
   H2O + H+ + 2,5-Diamino-6-(5'-phosphoribosylamino)-4-pyrimidineone -> NH3 + 5-Amino-6--5-phosphoribosylaminouracil  (cytosol)
   Genes: peg.686

3. 5-amino-6-(5-phosphoribitylamino)uracil:NADP+ 1'-oxidoreductase (rxn02474), EC 1.1.1.193
   NADP + 5-Amino-6--5-phosphoribitylaminouracil <-> NADPH + H+ + 5-Amino-6--5-phosphoribosylaminouracil  (cytosol)
   Genes: peg.686

4. 3,4-Dihydroxy-2-butanone 4-phosphate synthase (rxn05040), EC 4.1.99.12
   D-Ribulose5-phosphate -> Formate + H+ + 3-4-dihydroxy-2-butanone4-phosphate  (cytosol)
   Genes: peg.2326 and peg.4253

5. 6,7-Dimethyl-8-(1-D-ribityl)lumazine:6,7-dimethyl-8-(1-D-ribityl) (rxn03080), EC 2.5.1.9
   4--1-D-Ribitylamino-5-aminouracil + 3-4-dihydroxy-2-butanone4-phosphate <-> 2 H2O + Phosphate + H+ + 6-7-Dimethyl-8--1-D-ribityllumazine  (cytosol)
   Genes: peg.685

6. 6,7-Dimethyl-8-(1-D-ribityl)lumazine:6,7-dimethyl-8-(1-D-ribityl) (rxn00048), EC 2.5.1.9
   2 6-7-Dimethyl-8--1-D-ribityllumazine -> Riboflavin + 4--1-D-Ribitylamino-5-aminouracil  (cytosol)
   Genes: peg.3078

7. ATP:riboflavin 5'-phosphotransferase (rxn00392), EC 2.7.1.26
   ATP + Riboflavin <-> ADP + FMN  (cytosol)
   Genes: peg.1726

8. ATP:FMN adenylyltransferase (rxn00122), EC 2.7.7.2
   ATP + FMN -> PPi + FAD  (cytosol)
   Genes: peg.1726